One subsystem of 1262846.0 (lanl/friendlyNets), a genome-scale metabolic model of Clostridium sp. CAG:914: 6 reactions and 1 gene.
The model file names no subsystems; reactions are grouped by the subsystem or pathway that their identifiers have in BiGG, VMH, KEGG or MetaCyc, so a group may be only a fragment of its pathway.

1. N-Ribosylnicotinamide:orthophosphate ribosyltransferase, EC 2.4.2.1
   N-Ribosylnicotinamide + Phosphate ⇌ Nicotinamide + H+ + Ribose 1-phosphate  (cytosol)
   Genes: CDE96124.1

2. Nicotinate D-ribonucleoside:orthophosphate ribosyltransferase, EC 2.4.2.1
   Nicotinate D-ribonucleoside + Phosphate ⇌ Niacin + H+ + Ribose 1-phosphate  (cytosol)
   Genes: CDE96124.1

3. NADP+ 2'-phosphohydrolase, EC 3.1.3.-, 3.1.3.2
   H2O + NADP → NAD + Phosphate  (cytosol)

4. ATP:N-ribosylnicotinamide 5'-phosphotransferase, EC 2.7.1.22
   ATP + N-Ribosylnicotinamide → ADP + H+ + Nicotinamide ribonucleotide  (cytosol)

5. nicotinamide-D-ribonucleotide:diphosphate phospho-alpha-D-ribosyltransferase, EC 2.4.2.12
   Nicotinamide ribonucleotide + PPi → PRPP + Nicotinamide  (cytosol)

6. ATP:beta-D-ribosylnicotinate 5-phosphotransferase, EC 2.7.1.173, 2.7.1.22
   ATP + Nicotinate D-ribonucleoside → ADP + H+ + Nicotinate ribonucleotide  (cytosol)

Subsystem: Nicotinate and nicotinamide metabolism